Transport, Outer Membrane in Grimontia hollisae ATCC 33564
Subsystem of EMBL GEMs Grimontia hollisae ATCC 33564, a genome-scale metabolic model of Grimontia hollisae ATCC 33564. It holds 31 reactions and 19 genes.
The model file names no subsystems; reactions are grouped by the subsystem or pathway that their identifiers have in BiGG, VMH, KEGG or MetaCyc, so a group may be only a fragment of its pathway.

- Adenosine [extracellular space] <=> Adenosine [periplasm]. Adenosine transport via diffusion (extracellular to periplasm), encoded by AL542_RS13345 [WP_040528558_1].
- Arsenate [extracellular space] <=> Arsenate [periplasm]. Arsenate transporter (extracellular to periplasm), encoded by AL542_RS02045 [WP_005502526_1].
- Catechol [extracellular space] <=> Catechol [periplasm]. Catechol transport via diffusion  extracellular to periplasm, no gene assigned.
- Chloramphenicol [periplasm] + H+ [periplasm] => H+ [cytosol] + Chloramphenicol [extracellular space]. Chloramphenicol transport via TolC system, encoded by (AL542_RS09535 [WP_005501787_1] and tolC [WP_005503997_1] and AL542_RS02850 [WP_005504960_1]) or (tolC [WP_005503997_1] and AL542_RS11870 [WP_005504047_1] and AL542_RS02850 [WP_005504960_1]) or (tolC [WP_005503997_1] and AL542_RS02855 [WP_005504958_1] and AL542_RS02850 [WP_005504960_1]).
- Deoxyadenosine [extracellular space] <=> Deoxyadenosine [periplasm]. Deoxyadenosine transport via diffusion (extracellular to periplasm), encoded by AL542_RS13345 [WP_040528558_1].
- Deoxycytidine [extracellular space] <=> Deoxycytidine [periplasm]. Deoxycytidine transport via diffusion (extracellular to periplasm), encoded by AL542_RS13345 [WP_040528558_1].
- Dodecanoate (n-C12:0) [extracellular space] => Dodecanoate (n-C12:0) [periplasm]. Fatty acid (dodecanoate) transport via facilitated irreversible diffusion (extracellular to periplasm), encoded by AL542_RS14460 [WP_005503388_1] or AL542_RS14455 [WP_040528486_1].
- Doxorubicin [periplasm] + H+ [periplasm] => H+ [cytosol] + Doxorubicin [extracellular space]. Doxorubicin transport via TolC system, encoded by (AL542_RS09535 [WP_005501787_1] and tolC [WP_005503997_1] and AL542_RS02850 [WP_005504960_1]) or (tolC [WP_005503997_1] and AL542_RS11870 [WP_005504047_1] and AL542_RS02850 [WP_005504960_1]) or (tolC [WP_005503997_1] and AL542_RS02855 [WP_005504958_1] and AL542_RS02850 [WP_005504960_1]).
- Deoxyuridine [extracellular space] <=> Deoxyuridine [periplasm]. Deoxyuridine transport via diffusion (extracellular to periplasm), encoded by AL542_RS13345 [WP_040528558_1].
- Fe(III)dicitrate [extracellular space] + H+ [periplasm] => H+ [cytosol] + Fe(III)dicitrate [periplasm]. Ferric-dicitrate transport via ton system (extracellular), encoded by AL542_RS10520 [WP_005500836_1] and AL542_RS03235 [WP_005504817_1] and tolR [WP_005506084_1] and tolQ [WP_005506085_1].
- Fe-enterobactin [extracellular space] + H+ [periplasm] => H+ [cytosol] + Fe-enterobactin [periplasm]. Fe-enterobactin transport via ton system (extracellular), encoded by AL542_RS03235 [WP_005504817_1] and tolR [WP_005506084_1] and tolQ [WP_005506085_1].
- Fusidic acid [periplasm] + H+ [periplasm] => H+ [cytosol] + Fusidic acid [extracellular space]. Fusidic acid transport via TolC system, encoded by (AL542_RS09535 [WP_005501787_1] and tolC [WP_005503997_1] and AL542_RS02850 [WP_005504960_1]) or (tolC [WP_005503997_1] and AL542_RS11870 [WP_005504047_1] and AL542_RS02850 [WP_005504960_1]) or (tolC [WP_005503997_1] and AL542_RS02855 [WP_005504958_1] and AL542_RS02850 [WP_005504960_1]).
- Guanine [extracellular space] <=> Guanine [periplasm]. Guanine transport via diffusion (extracellular to periplasm), encoded by AL542_RS02045 [WP_005502526_1] or AL542_RS13345 [WP_040528558_1].
- Bicarbonate [extracellular space] <=> Bicarbonate [periplasm]. Bicarbonate transport via diffusion (extracellular to periplasm), no gene assigned.
- Hexadecanoate (n-C16:0) [extracellular space] => Hexadecanoate (n-C16:0) [periplasm]. Hexadecanoate transport via facilitated irreversible diffusion (extracellular to periplasm), encoded by AL542_RS14460 [WP_005503388_1] or AL542_RS14455 [WP_040528486_1].
- Hexadecenoate (n-C16:1) [extracellular space] => Hexadecenoate (n-C16:1) [periplasm]. Hexadecenoate transport via facilitated irreversible diffusion (extracellular to periplasm), encoded by AL542_RS14460 [WP_005503388_1] or AL542_RS14455 [WP_040528486_1].
- 4-Hydroxyphenylacetate [extracellular space] <=> 4-Hydroxyphenylacetate [periplasm]. 4-hydroxyphenylacetate transport via diffusion (extracellular to periplasm), encoded by AL542_RS12680 [WP_005503875_1] or AL542_RS00950 [WP_005504301_1] or mak [WP_005504838_1] or AL542_RS05660 [WP_005506703_1] or AL542_RS05680 [WP_005506706_1] or AL542_RS04710 [WP_040529142_1].
- Inosine [extracellular space] <=> Inosine [periplasm]. Inosine transport via diffusion (extracellular to periplasm), encoded by AL542_RS13345 [WP_040528558_1].
- H+ [periplasm] + Minocycline [periplasm] => H+ [cytosol] + Minocycline [extracellular space]. Minocycline transport via TolC system, encoded by (AL542_RS09535 [WP_005501787_1] and tolC [WP_005503997_1] and AL542_RS02850 [WP_005504960_1]) or (tolC [WP_005503997_1] and AL542_RS11870 [WP_005504047_1] and AL542_RS02850 [WP_005504960_1]) or (tolC [WP_005503997_1] and AL542_RS02855 [WP_005504958_1] and AL542_RS02850 [WP_005504960_1]).
- Octadecanoate (n-C18:0) [extracellular space] => Octadecanoate (n-C18:0) [periplasm]. Octadecanoate transport via facilitated irreversible diffusion (extracellular to periplasm), encoded by AL542_RS14460 [WP_005503388_1] or AL542_RS14455 [WP_040528486_1].
- Octadecenoate (n-C18:1) [extracellular space] => Octadecenoate (n-C18:1) [periplasm]. Octadecenoate (n-C18:1) transport via facilitated irreversible diffusion (extracellular to periplasm), encoded by AL542_RS14460 [WP_005503388_1] or AL542_RS14455 [WP_040528486_1].
- Oxalate [extracellular space] <=> Oxalate [periplasm]. Oxalate:Formate antiporter (extracellular to periplasm), encoded by AL542_RS02045 [WP_005502526_1].
- Toluene [extracellular space] <=> Toluene [periplasm]. Toluene  outer membrane porin transport, encoded by AL542_RS02045 [WP_005502526_1].
- Tetradecanoate (n-C14:0) [extracellular space] => Tetradecanoate (n-C14:0) [periplasm]. Tetradecanoate transport via facilitated irreversible diffusion (extracellular to periplasm), encoded by AL542_RS14460 [WP_005503388_1] or AL542_RS14455 [WP_040528486_1].
- Tetradecenoate (n-C14:1) [extracellular space] => Tetradecenoate (n-C14:1) [periplasm]. Tetradecenoate transport via facilitated irreversible diffusion (extracellular to periplasm), encoded by AL542_RS14460 [WP_005503388_1] or AL542_RS14455 [WP_040528486_1].
- H+ [periplasm] + Tetracycline [periplasm] => H+ [cytosol] + Tetracycline [extracellular space]. Tetracycline transport via TolC system, encoded by (AL542_RS09535 [WP_005501787_1] and tolC [WP_005503997_1] and AL542_RS02850 [WP_005504960_1]) or (tolC [WP_005503997_1] and AL542_RS11870 [WP_005504047_1] and AL542_RS02850 [WP_005504960_1]) or (tolC [WP_005503997_1] and AL542_RS02855 [WP_005504958_1] and AL542_RS02850 [WP_005504960_1]).
- Uridine [extracellular space] <=> Uridine [periplasm]. Uridine transport via diffusion (extracellular to periplasm), encoded by AL542_RS13345 [WP_040528558_1].
- Novobiocin [extracellular space] <=> Novobiocin [periplasm]. Novobiocin transport via diffusion (extracellular to periplasm), spontaneous (no gene).
- H+ [periplasm] + Novobiocin [periplasm] => H+ [cytosol] + Novobiocin [extracellular space]. Novobiocin transport via TolC system, encoded by (AL542_RS09535 [WP_005501787_1] and tolC [WP_005503997_1] and AL542_RS02850 [WP_005504960_1]) or (tolC [WP_005503997_1] and AL542_RS11870 [WP_005504047_1] and AL542_RS02850 [WP_005504960_1]) or (tolC [WP_005503997_1] and AL542_RS02855 [WP_005504958_1] and AL542_RS02850 [WP_005504960_1]).
- Rifampin [extracellular space] <=> Rifampin [periplasm]. Rifampin transport via diffusion (extracellular to periplasm), spontaneous (no gene).
- H+ [periplasm] + Rifampin [periplasm] => H+ [cytosol] + Rifampin [extracellular space]. Rifampin transport via TolC system, encoded by (AL542_RS09535 [WP_005501787_1] and tolC [WP_005503997_1] and AL542_RS02850 [WP_005504960_1]) or (tolC [WP_005503997_1] and AL542_RS11870 [WP_005504047_1] and AL542_RS02850 [WP_005504960_1]) or (tolC [WP_005503997_1] and AL542_RS02855 [WP_005504958_1] and AL542_RS02850 [WP_005504960_1]).